A KEGG organism pathway
Organism: Burkholderia pseudomallei MSHR520 (Prokaryotes > Bacteria > Betaproteobacteria > Burkholderia)
The steps and any description are KEGG's general ones. This genome's genes are matched to them by orthology.

Genes
BBX_3746: outer membrane efflux family protein [K12340]
BBX_710: outer membrane efflux family protein [K12340]
eprI (BBX_4019): type III secretion apparatus needle protein [K03221]
BBX_3860: type III secretion outer membrane pore, YscC/HrcC family [K03219]
BBX_4107: type III secretion outer membrane pore, YscC/HrcC family [K03219]
BBX_4118: bacterial type II/III secretion system short domain protein [K03219]
BBX_3867: type III secretion apparatus lipoprotein, YscJ/HrcJ family [K03222]
BBX_4138: type III secretion apparatus lipoprotein, YscJ/HrcJ family [K03222]
epaP (BBX_3874): type III secretion apparatus protein, YscR/HrcR family [K03226]
epaP (BBX_4132): type III secretion apparatus protein, YscR/HrcR family [K03226]
BBX_3875: type III secretion , HrpO family protein [K03227]
BBX_4131: type III secretion , HrpO family protein [K03227]
epaR (BBX_3862): type III secretion apparatus protein SpaR/YscT/HrcT [K03228]
epaR (BBX_4143): type III secretion apparatus protein SpaR/YscT/HrcT [K03228]
BBX_3870: type III secretion , YscU/HrpY family protein [K03229]
BBX_4135: type III secretion , YscU/HrpY family protein [K03229]
BBX_3871: type III secretion , HrcV family protein [K03230]
invA (BBX_4014): invasion protein invA [K03230]
BBX_4134: type III secretion protein HpaP [K03230]
BBX_3864: type III secretion apparatus H+-transporting two-sector ATPase [K03224; EC 7.4.2.8]
BBX_4141: type III secretion apparatus H+-transporting two-sector ATPase [K03224; EC 7.4.2.8]
epaO (BBX_3873): type III secretion apparatus protein, YscQ/HrcQ family [K03225]
epaO (BBX_4009): type III secretion apparatus protein, YscQ/HrcQ family [K03225]
epaO (BBX_4133): type III secretion apparatus protein, YscQ/HrcQ family [K03225]
BBX_3865: type III secretion apparatus protein, HrpE/YscL family [K03223]
BBX_4140: type III secretion apparatus protein, HrpE/YscL family [K03223]
gspD (BBX_329): type II secretion system protein D [K02453]
BBX_326: type IV pilus biogenesis family protein [K02452]
gspF (BBX_327): type II secretion system protein F [K02455]
gspG (BBX_325): type II secretion system protein G [K02456]
gspH (BBX_324): type II secretion system protein H [K02457]
gspI (BBX_323): type II secretion system protein I [K02458]
BBX_322: prepilin-type N-terminal cleavage/methylation domain protein [K02459]
BBX_321: type II secretion system (T2SS), K family protein [K02460]
gspL (BBX_320): type II secretion system protein L [K02461]
BBX_319: type II secretion system (T2SS), M family protein [K02462]
gspE (BBX_328): type II secretion system protein E [K02454; EC 7.4.2.8]
secD (BBX_971): export membrane protein SecD [K03072]
secF (BBX_970): export membrane protein SecF [K03074]
secE (BBX_561): preprotein translocase, SecE subunit [K03073]
secG (BBX_2759): preprotein translocase, SecG subunit [K03075]
secY (BBX_596): preprotein translocase, SecY subunit [K03076]
yajC (BBX_972): preprotein translocase, YajC subunit [K03210]
yidC (BBX_254): membrane protein insertase, YidC/Oxa1 family, N-terminal domain protein [K03217]
secA (BBX_802): preprotein translocase, SecA subunit [K03070; EC 7.4.2.8]
ftsY (BBX_3412): signal recognition particle-docking protein FtsY [K03110]
secB (BBX_3484): protein-export chaperone SecB [K03071]
ffh (BBX_840): signal recognition particle protein [K03106; EC 3.6.5.4]
tatA (BBX_663): twin arginine-targeting translocase, TatA/E family protein [K03116]
tatB (BBX_664): twin arginine-targeting protein translocase TatB [K03117]
tatC (BBX_665): twin arginine-targeting protein translocase TatC [K03118]
BBX_676: type IV secretion system s family protein [K03200]
BBX_678: trbL/VirB6 plasmid conjugal transfer family protein [K03201]
BBX_2522: Rhs element Vgr family protein [K11904]
BBX_3663: Rhs element Vgr family protein [K11904]
BBX_3977: Rhs element Vgr family protein [K11904]
BBX_4064: phage late control D family protein [K11904]
BBX_4673: Rhs element Vgr family protein [K11904]
BBX_4721: Rhs element Vgr family protein [K11904]
BBX_5081: Rhs element Vgr family protein [K11904]
BBX_5109: Rhs element Vgr family protein [K11904]
BBX_5242: Rhs element Vgr family protein [K11904]
BBX_5587: Rhs element Vgr family protein [K11904]
BBX_5588: Rhs element Vgr family protein [K11904]
BBX_6090: Rhs element Vgr family protein [K11904]
BBX_3972: type VI secretion system effector, Hcp1 family protein [K11903]
hcp1 (BBX_5103): protein hcp1 [K11903]
hcp1 (BBX_5232): protein hcp1 [K11903]
BBX_5582: hypothetical protein [K11903]
BBX_699: type VI secretion system effector, Hcp1 family protein [K11903]
BBX_4736: type VI secretion lipofamily protein [K11906]
BBX_5104: type VI secretion lipofamily protein [K11906]
BBX_5231: type VI secretion lipofamily protein [K11906]
BBX_5593: type VI secretion lipofamily protein [K11906]
BBX_695: type VI secretion lipofamily protein [K11906]
BBX_3985: imcF-related N-terminal domain protein [K11891]
BBX_4733: intracellular multiplication and macrophage-killing family protein [K11891]
BBX_5107: intracellular multiplication and macrophage-killing family protein [K11891]
BBX_5228: intracellular multiplication and macrophage-killing family protein [K11891]
BBX_5596: intracellular multiplication and macrophage-killing family protein [K11891]
BBX_707: intracellular multiplication and macrophage-killing family protein [K11891]
BBX_3984: type IV/VI secretion system , DotU family domain protein [K11892]
BBX_4734: type VI secretion system OmpA/MotB family protein [K11892]
BBX_5099: hypothetical protein [K11892]
BBX_5106: type VI secretion system OmpA/MotB family protein [K11892]
BBX_5229: type VI secretion system OmpA/MotB family protein [K11892]
BBX_5595: type IV/VI secretion system , DotU family domain protein [K11892]
BBX_693: type IV/VI secretion system , DotU family domain protein [K11892]
clpV (BBX_3976): type VI secretion ATPase, ClpV1 family [K11907]
clpV (BBX_4722): type VI secretion ATPase, ClpV1 family [K11907]
clpV (BBX_5120): type VI secretion ATPase, ClpV1 family [K11907]
clpV (BBX_5235): type VI secretion ATPase, ClpV1 family [K11907]
clpV (BBX_5586): type VI secretion ATPase, ClpV1 family [K11907]
clpV (BBX_703): type VI secretion ATPase, ClpV1 family [K11907]

This pathway is Bacterial secretion system - Burkholderia pseudomallei MSHR520.
KEGG pathway bpsd03070
Class: Environmental Information Processing > Membrane transport
